SRR9274796.asm1 (Gibbons-Lab/2021_microbiome_course_data): Methionine Metabolism
Organism: an organism or community that the file does not name
28 reactions and 19 genes.
The model file names no subsystems; reactions are grouped by the subsystem or pathway that their identifiers have in BiGG, VMH, KEGG or MetaCyc, so a group may be only a fragment of its pathway.

1. Acireductone dioxygenase (ARD_1), EC 1.13.11.54
   1,2-Dihydroxy-5-(methylthio)pent-1-en-3-one + O2 => 4-Methylthio-2-oxobutanoate + Formate + H+  (cytosol)

2. Methionine transaminase (ARAT), EC 2.6.1.5, 2.6.1.57
   4-Methylthio-2-oxobutanoate + L-Glutamate <=> 2-Oxoglutarate + H+ + L-Methionine  (cytosol)
   Genes: k141_45_28

3. Methionine adenosyltransferase (METAT), EC 2.5.1.6
   ATP + H2O + L-Methionine => S-Adenosyl-L-methionine + Phosphate + Diphosphate  (cytosol)
   Genes: k141_56_35

4. Cytosine 5 methyltransferase (CYTOM), EC 2.1.1.37
   S-Adenosyl-L-methionine + Cytosine <=> 5-Methylcytosine + S-Adenosyl-L-homocysteine + H+  (cytosol)

5. S-adenosylhomocysteine nucleosidase (AHCYSNS), EC 3.2.2.9
   S-Adenosyl-L-homocysteine + H2O => Adenine + S-Ribosyl-L-homocysteine  (cytosol)
   Genes: k141_13_35 or k141_54_170

6. S-ribosylhomocysteine cleavage enzyme (RHCCE), EC 4.4.1.21
   S-Ribosyl-L-homocysteine => 4,5-dihydroxy-2,3-pentanedione + L-Homocysteine  (cytosol)
   Genes: k141_54_174

7. Adenosylhomocysteinase (AHCi), EC 3.3.1.1
   S-Adenosyl-L-homocysteine + H2O <=> Adenosine + L-Homocysteine  (cytosol)
   Genes: k141_54_136

8. Cystathionine beta synthase (CYSTS), EC 4.2.1.22
   L-Homocysteine + L-Serine => L-Cystathionine + H2O  (cytosol)
   Genes: k141_54_178

9. Cystathionine g lyase (CYSTGL), EC 4.4.1.1
   L-Cystathionine + H2O => 2-Oxobutanoate + L-Cysteine + Ammonium  (cytosol)
   Genes: k141_17_36 or k141_54_177

10. Metb1 (rev) (METB1), EC 2.5.1.48
   O Acetyl L homoserine + L-Cysteine <=> Acetate + L-Cystathionine + H+  (cytosol)
   Genes: k141_17_36

11. HCYSS2
   Acetate + H+ + L-Homocysteine + Sulfite + Oxidized thioredoxin => O Acetyl L homoserine + Reduced thioredoxin + Thiosulfate  (cytosol)
   Genes: k141_11_32

12. O acetylhomoserine  thiol  lyase (AHSERL), EC 2.5.1.49
   O Acetyl L homoserine + Methanethiol => Acetate + H+ + L-Methionine  (cytosol)
   Genes: k141_11_32

13. Methionine g lyase (METGL), EC 4.4.1.11
   H2O + L-Methionine => 2-Oxobutanoate + Methanethiol + Ammonium  (cytosol)
   Genes: k141_17_36 or k141_40_56 or k141_54_177

14. MS_1
   L-Homocysteine + 5 Methyltetrahydropteroyltri L glutamate C25H36N8O12 <=> Tetrahydropteroyltri L glutamate C24H34N8O12 + L-Methionine  (cytosol)
   Genes: k141_54_58

15. O acetylhomoserine  thiol  lyase (AHSERL2), EC 2.5.1.49
   O Acetyl L homoserine + Hydrogen sulfide => Acetate + H+ + L-Homocysteine  (cytosol)
   Genes: k141_11_32 or k141_17_36 or k141_40_56

16. Homocysteine S-methyltransferase (HCYSMT), EC 2.1.1.10
   S-Adenosyl-L-methionine + L-Homocysteine => S-Adenosyl-L-homocysteine + H+ + L-Methionine  (cytosol)
   Genes: k141_12_25

17. Homocysteine Methyltransferase (HCYSMT2), EC 2.1.1.10
   L-Homocysteine + S-Methyl-L-methionine => H+ + 2 L-Methionine  (cytosol)

18. Methionine synthase (METS), EC 2.1.1.13
   5-Methyltetrahydrofolate + L-Homocysteine => H+ + L-Methionine + 5,6,7,8-Tetrahydrofolate  (cytosol)
   Genes: k141_6_19

19. 5 methyltetrahydropteroyltriglutamate homocysteine S methyltransferase (MHPGLUT), EC 2.1.1.14
   L-Homocysteine + 5 Methyltetrahydropteroyltri L glutamate C25H36N8O12 => Tetrahydropteroyltri L glutamate C24H34N8O12 + L-Methionine  (cytosol)
   Genes: k141_6_19

20. O succinylhomoserine lyase  H2S (SHSL2), EC 2.5.1.-, 2.5.1.48
   Hydrogen sulfide + O-Succinyl-L-homoserine <=> L-Homocysteine + Succinate + H+  (cytosol)
   Genes: k141_17_36 or k141_54_177

21. O-succinylhomoserine lyase (H2S) (SHSL2r), EC 2.5.1.-, 2.5.1.48
   Hydrogen sulfide + O-Succinyl-L-homoserine <=> H+ + L-Homocysteine + Succinate  (cytosol)
   Genes: k141_11_32 or k141_17_36

22. L-methionine-S-oxide reductase (METSOXR1), EC 1.8.4.13, 1.8.4.14
   L-Methionine Sulfoxide + Reduced thioredoxin => H2O + L-Methionine + Oxidized thioredoxin  (cytosol)
   Genes: k141_45_82

23. L-methionine-R-sulfoxide reductase (METSOXR2), EC 1.8.4.14
   L-methionine-R-sulfoxide + Reduced thioredoxin => H2O + L-Methionine + Oxidized thioredoxin  (cytosol)
   Genes: k141_45_82

24. Cystathionine b-lyase (CYSTL), EC 4.4.1.8
   L-Cystathionine + H2O => L-Homocysteine + Ammonium + Pyruvate  (cytosol)
   Genes: k141_17_36 or k141_39_30 or k141_56_25 or k141_8_25

25. O-succinylhomoserine lyase (L-cysteine) (SHSL1), EC 2.5.1.48
   L-Cysteine + O-Succinyl-L-homoserine => L-Cystathionine + H+ + Succinate  (cytosol)
   Genes: k141_11_32 or k141_17_36 or k141_54_177

26. Homoserine O trans acetylase (HSERTA), EC 2.3.1.31
   Acetyl-CoA + L-Homoserine => O Acetyl L homoserine + Coenzyme A  (cytosol)
   Genes: k141_11_32 or k141_13_91

27. Homoserine O-succinyltransferase (HSST), EC 2.3.1.46
   L-Homoserine + Succinyl-CoA => Coenzyme A + O-Succinyl-L-homoserine  (cytosol)
   Genes: k141_13_91

28. O succinylhomoserine lyase  elimination   reversible (SHSL4r), EC 2.5.1.48, 4.2.99.9
   H2O + O-Succinyl-L-homoserine => 2-Oxobutanoate + H+ + Ammonium + Succinate  (cytosol)
   Genes: k141_17_36 or k141_54_177